One subsystem of L_lactis_310 (DriesClose/Validation-PaRMMoSaHN), a genome-scale metabolic model of an organism or community that the file does not name: 7 reactions and 3 genes.

1. L-Cysteine hydrogen-sulfide-lyase (deaminating; pyruvate-forming), EC 4.4.1.1, 4.2.1.15
   H2O + L-Cysteine → H+ + Pyruvate + NH3 + H2S  (cytosol)
   Genes: MAHDIM_00730 or MAHDIM_04655 or MAHDIM_11165
   KEGG R00782; MetaNetX MNXR96994

2. L-Cystine L-Cysteine-lyase (deaminating), EC 4.4.1.1, 4.2.1.15
   H2O + L-Cystine ⇌ Pyruvate + NH3 + Thiocysteine  (cytosol)
   Genes: MAHDIM_00730 or MAHDIM_04655 or MAHDIM_11165
   KEGG R02408; MetaNetX MNXR96943

3. Cystathionine L-homocysteine-lyase (deaminating), EC 4.4.1.13, 4.4.1.6, 4.4.1.8
   H2O + Cystathionine → Pyruvate + NH3 + Homocysteine  (cytosol)
   Genes: MAHDIM_00730 or MAHDIM_04655

4. Selenocystathionine L-homocysteine-lyase (deaminating), EC 4.4.1.13, 4.4.1.6, 4.4.1.8
   H2O + Selenocystathionine → Pyruvate + NH3 + Selenohomocysteine  (cytosol)
   Genes: MAHDIM_00730 or MAHDIM_04655
   KEGG R04941; MetaNetX MNXR104316

5. S-Alkyl-L-cysteine alkylthiol-lyase (deaminating), EC 4.4.1.13, 4.4.1.6, 4.4.1.8
   H2O + H+ + S-Alkyl-L-cysteine → Pyruvate + NH3 + Alkyl thiol  (cytosol)
   Genes: MAHDIM_00730 or MAHDIM_04655
   KEGG R02953; MetaNetX MNXR107849

6. RS-CH2-CH(NH3+)COO- thiol-lyase (deaminating), EC 4.4.1.13, 4.4.1.6, 4.4.1.8
   H2O + H+ + S-Aryl-L-cysteine → Pyruvate + NH3 + RSH  (cytosol)
   Genes: MAHDIM_00730 or MAHDIM_04655
   KEGG R03528; MetaNetX MNXR108231

7. L-cystathionine L-homocysteine-lyase (deaminating; pyruvate-forming), EC 4.4.1.13, 4.4.1.6, 4.4.1.8
   H2O + (2R)-2-azaniumyl-4-{[(2R)-2-azaniumyl-2-carboxylatoethyl]sulfanyl}butanoate → Pyruvate + NH3 + Homocysteine  (cytosol)
   Genes: MAHDIM_00730 or MAHDIM_04655

Subsystem: glucosinolate biosynthesis from tetrahomomethionine